Cardiolipin Biosynthesis CL(18:4(6Z,9Z,12Z,15Z)/20:5(5Z,8Z,11Z,14Z,17Z)/18:2(9Z,12Z)/20:5(5Z,8Z,11Z,14Z,17Z)) (PW304049)

Organism: Mus musculus
Category: Metabolic
Propagated by homology from PW222017

Reactions among these elements
1. Dihydroxyacetone phosphate + NADH => Glycerol 3-phosphate + NAD; enzyme: Glycerol-3-phosphate dehydrogenase [NAD(+)], cytoplasmic (Gpd1)
2. Stearidonoyl-CoA + Glycerol 3-phosphate => Coenzyme A + LysoPA(18:4(6Z,9Z,12Z,15Z)/0:0); enzyme: Glycerol-3-phosphate acyltransferase (Gpam)
3. LysoPA(18:4(6Z,9Z,12Z,15Z)/0:0) + Eicosapentaenoyl-CoA => Coenzyme A + PA(18:4(6Z,9Z,12Z,15Z)/20:5(5Z,8Z,11Z,14Z,17Z)); enzyme: 1-Acyl-sn-glycerol-3-phosphate acyltransferase epsilon

Proteins
Glycerol-3-phosphate dehydrogenase [NAD(+)], cytoplasmic (Gpd1, P13707); Glycerol-3-phosphate dehydrogenase [NAD(+)], cytoplasmic (Gpd1, Q5DTS5); 1-Acyl-sn-glycerol-3-phosphate acyltransferase epsilon (Agpat5, Q9D1E8); 1-acyl-sn-glycerol-3-phosphate acyltransferase epsilon (Agpat5, Q8CGN6); Phosphatidate cytidylyltransferase 2 (Cds2, Q99L43); Phosphatidate cytidylyltransferase 2 (Cds2, Q6NSU1); CDP-diacylglycerol--glycerol-3-phosphate 3-phosphatidyltransferase, mitochondrial (Pgs1, Q8BHF7); CDP-diacylglycerol--glycerol-3-phosphate 3-phosphatidyltransferase, mitochondrial (Pgs1, Q8R4R7); Phosphatidylglycerophosphatase and protein-tyrosine phosphatase 1 (Ptpmt1, Q66GT5); Phosphatidylglycerophosphatase and protein-tyrosine phosphatase 1 (Ptpmt1, Q9D622); Glycerol-3-phosphate acyltransferase; Cardiolipin synthase

Genes in the diagram
Gpam, Crls1

Metabolites
CDP-DG(18:2(9Z,12Z)/20:5(5Z,8Z,11Z,14Z,17Z)); Coenzyme A; Cytidine monophosphate; Cytidine triphosphate; Dihydroxyacetone phosphate; Eicosapentaenoyl-CoA; Glycerol 3-phosphate; Hydrogen Ion; LysoPA(18:4(6Z,9Z,12Z,15Z)/0:0); NAD; NADH; PA(18:4(6Z,9Z,12Z,15Z)/20:5(5Z,8Z,11Z,14Z,17Z)); PG(16:0/16:0); Phosphate; Pyrophosphate; Stearidonoyl-CoA; Water

Summary
Cardiolipin (CL) is an important component of the inner mitochondrial membrane where it constitutes about 20% of the total lipid composition. It is essential for the optimal function of numerous enzymes that are involved in mitochondrial energy metabolism (Wikipedia). Cardiolipin biosynthesis occurs mainly in the mitochondria, but there also exists an alternative synthesis route for CDP-diacylglycerol that takes place in the endoplasmic reticulum. This second route may supplement this pathway. All membrane-localized enzymes are coloured dark green in the image. First, dihydroxyacetone phosphate (or glycerone phosphate) from glycolysis is used by the cytosolic enzyme glycerol-3-phosphate dehydrogenase [NAD(+)] to synthesize sn-glycerol 3-phosphate. Second, the mitochondrial outer membrane enzyme glycerol-3-phosphate acyltransferase esterifies an acyl-group to the sn-1 position of sn-glycerol 3-phosphate to form 1-acyl-sn-glycerol 3-phosphate (lysophosphatidic acid or LPA). Third, the enzyme 1-acyl-sn-glycerol-3-phosphate acyltransferase converts LPA into phosphatidic acid (PA or 1,2-diacyl-sn-glycerol 3-phosphate) by esterifying an acyl-group to the sn-2 position of the glycerol backbone. PA is then transferred to the inner mitochondrial membrane to continue cardiolipin synthesis. Fourth, magnesium-dependent phosphatidate cytidylyltransferase catalyzes the conversion of PA into CDP-diacylglycerol. Fifth, CDP-diacylglycerol--glycerol-3-phosphate 3-phosphatidyltransferase synthesizes phosphatidylglycerophosphate (PGP). Sixth, phosphatidylglycerophosphatase and protein-tyrosine phosphatase dephosphorylates PGP to form phosphatidylglycerol (PG). Last, cardiolipin synthase catalyzes the synthesis of cardiolipin by transferring a phosphatidyl group from a second CDP-diacylglycerol to PG. It requires a divalent metal cation cofactor.